One subsystem of AGORA2 Blautia torques ERR2221100, a genome-scale metabolic model of Blautia torques ERR2221100, version 2.01: 7 reactions and 6 genes.

1. L-arabinitol:NADP oxidoreductase, EC 1.1.1.21
   L-arabinitol + NADP+ ⇌ L-arabinose + H+ + NADPH  (cytosol)
   Genes: ERR2221100.contigs.RAST.CDS.621
   MetaNetX MNXR757

2. L-arabinose isomerase, EC 5.3.1.4
   L-arabinose ⇌ L-Ribulose  (cytosol)
   Genes: ERR2221100.contigs.RAST.CDS.468
   MetaNetX MNXR5440

3. Lacaldehyde reductase (R-propane-1,2-diol forming), NADPH, EC 1.1.1.21
   H+ + (R)-lactaldehyde + NADPH ⇌ (R)-propane-1,2-diol + NADP+  (cytosol)
   Genes: ERR2221100.contigs.RAST.CDS.1012
   MetaNetX MNXR15079

4. L-ribulose-phosphate 4-epimerase, EC 5.1.3.4
   L-Ribulose 5-phosphate ⇌ D-xylulose 5-phosphate(2-)  (cytosol)
   Genes: ERR2221100.contigs.RAST.CDS.469
   MetaNetX MNXR4588

5. Rhamnulokinase, EC 2.7.1.5
   ATP + L-xylulose ⇌ ADP + H+ + L-Xylulose 1-phosphate  (cytosol)
   Genes: ERR2221100.contigs.RAST.CDS.1031 or ERR2221100.contigs.RAST.CDS.711
   MetaNetX MNXR73818

6. UDPglucoseNAD+ oxidoreductase, EC 1.1.1.22
   H2O + 2 NAD+ + UDPglucose ⇌ 3 H+ + 2 NADH + UDP-D-glucuronate  (cytosol)
   MetaNetX MNXR70030

7. xylose isomerase, EC 5.3.1.5
   aldehydo-D-xylose ⇌ D-xylulose  (cytosol)
   MetaNetX MNXR93714

Genes: ERR2221100.contigs.RAST.CDS.621, ERR2221100.contigs.RAST.CDS.468, ERR2221100.contigs.RAST.CDS.1012, ERR2221100.contigs.RAST.CDS.469, ERR2221100.contigs.RAST.CDS.1031, ERR2221100.contigs.RAST.CDS.711

Subsystem: Pentose and glucuronate interconversions